One subsystem of AGORA2 Staphylococcus aureus 930918 3, a genome-scale metabolic model of Staphylococcus aureus 930918 3, version 2.01: 191 reactions and 150 genes (part 2 of 2).

89. Glycyl-L-proline transport via ABC system
   ATP [cytosol] + Glycylproline [extracellular space] + H2O [cytosol] -> ADP [cytosol] + Glycylproline [cytosol] + H+ [cytosol] + phosphate [cytosol]
   Genes: (SA930_RS12025 or SA930_RS15645) or (SA930_RS12015 or SA930_RS12055) or (SA930_RS12020 or SA930_RS12040) or SA930_RS09595 or (SA930_RS12035 or SA930_RS00430 or SA930_RS12030)

90. Glycyl-L-tyrosine transport via ABC system
   ATP [cytosol] + Glycyl-L-tyrosine [extracellular space] + H2O [cytosol] -> ADP [cytosol] + Glycyl-L-tyrosine [cytosol] + H+ [cytosol] + phosphate [cytosol]
   Genes: (SA930_RS12025 or SA930_RS15645) or (SA930_RS12055 or SA930_RS12015) or (SA930_RS12040 or SA930_RS12020) or SA930_RS09595 or (SA930_RS12035 or SA930_RS00430 or SA930_RS12030)

91. Glycine Reversible Transport via Proton Symport
   Glycine [extracellular space] + H+ [extracellular space] <-> Glycine [cytosol] + H+ [cytosol]
   Genes: 452948.4.1374_7.peg or 452948.4.2839_7.peg or 452948.4.512_7.peg

92. H2O Transport via Diffusion
   H2O [extracellular space] <-> H2O [cytosol]

93. h2s transport (diffusion)
   Hydrogen sulfide [extracellular space] <-> Hydrogen sulfide [cytosol]

94. Heme transport via ABC system, EC 3.6.3.41
   ATP [cytosol] + H2O [cytosol] + Protoheme [extracellular space] -> ADP [cytosol] + H+ [cytosol] + Protoheme [cytosol] + phosphate [cytosol]
   Genes: SA930_RS12325 and SA930_RS12330 and (SA930_RS12335 or SA930_RS10680 or SA930_RS06125)

95. Mercury (Hg+2) ABC transporter
   ATP [cytosol] + H2O [cytosol] + Hg2+ [cytosol] -> ADP [cytosol] + H+ [cytosol] + Hg2+ [extracellular space] + phosphate [cytosol]
   Genes: SA930_RS02210

96. Transport of L-Histidine by Y+ Transporter
   L-histidine [cytosol] <-> L-histidine [extracellular space]
   Genes: 452948.4.1245_16.peg

97. Hydroxymethylpyrimidine transport via ABC
   4-Amino-5-hydroxymethyl-2-methylpyrimidine [extracellular space] + ATP [cytosol] + H2O [cytosol] -> 4-Amino-5-hydroxymethyl-2-methylpyrimidine [cytosol] + ADP [cytosol] + H+ [cytosol] + phosphate [cytosol]
   Genes: 452948.4.2236_29.peg

98. L-isoleucine reversible transport via proton symport
   H+ [extracellular space] + L-isoleucine [extracellular space] <-> H+ [cytosol] + L-isoleucine [cytosol]
   Genes: SA930_RS00190 or SA930_RS12875 or SA930_RS11930

99. Transport of L-Isoleucine  via Sodium Symport
   L-isoleucine [extracellular space] + Sodium [extracellular space] -> L-isoleucine [cytosol] + Sodium [cytosol]
   Genes: 452948.4.2286_27.peg or 452948.4.38_27.peg

100. Inosine Transport in via Proton Symport, Reversible
   H+ [extracellular space] + Inosine [extracellular space] <-> H+ [cytosol] + Inosine [cytosol]
   Genes: SA930_RS13155

101. Lactose transport via PEP:Pyr PTS, EC 2.8.3.1
   Lactose [extracellular space] + Phosphoenolpyruvate [cytosol] -> Lactose 6-phosphate [cytosol] + Pyruvate [cytosol]
   Genes: SA930_RS08125 or SA930_RS08120 or SA930_RS08125

102. L-leucine reversible transport via proton symport
   H+ [extracellular space] + L-leucine [extracellular space] <-> H+ [cytosol] + L-leucine [cytosol]
   Genes: SA930_RS00190 or SA930_RS12875 or SA930_RS11930

103. Transport of L-Leucine via Sodium Symport
   L-leucine [extracellular space] + Sodium [extracellular space] -> L-leucine [cytosol] + Sodium [cytosol]
   Genes: 452948.4.2286_27.peg or 452948.4.38_27.peg

104. L-lysine transport out via proton antiport (cytoplasm to extracellular)
   H+ [extracellular space] + L-lysine [cytosol] -> H+ [cytosol] + L-lysine [extracellular space]
   Genes: SA930_RS13305

105. L-Lactate Reversible Transport via Proton Symport
   H+ [extracellular space] + L-lactate [extracellular space] <-> H+ [cytosol] + L-lactate [cytosol]
   Genes: SA930_RS06150 or SA930_RS03100

106. na1[c]/malate symporter
   L-malate [extracellular space] + Sodium [extracellular space] <-> L-malate [cytosol] + Sodium [cytosol]
   Genes: SA930_RS10180

107. L-malate reversible transport via proton symport
   H+ [extracellular space] + L-malate [extracellular space] <-> H+ [cytosol] + L-malate [cytosol]
   Genes: SA930_RS10180

108. maltohexaose transport via ABC system
   ATP [cytosol] + H2O [cytosol] + Maltohexaose [extracellular space] -> ADP [cytosol] + H+ [cytosol] + Maltohexaose [cytosol] + phosphate [cytosol]
   Genes: SA930_RS00310 or SA930_RS00315 or SA930_RS00300 or SA930_RS00305

109. Maltotriose transport via ABC system, EC 3.6.3
   ATP [cytosol] + H2O [cytosol] + maltotriose [extracellular space] -> ADP [cytosol] + H+ [cytosol] + maltotriose [cytosol] + phosphate [cytosol]
   Genes: SA930_RS00315 and SA930_RS00300 and SA930_RS00310 and SA930_RS00305

110. maltose transport via ABC system, EC 3.6.3.19
   ATP [cytosol] + H2O [cytosol] + Maltose [extracellular space] -> ADP [cytosol] + H+ [cytosol] + Maltose [cytosol] + phosphate [cytosol]
   Genes: SA930_RS00300 or SA930_RS00300 or (SA930_RS00310 and SA930_RS00305 and SA930_RS00315)

111. maltose transport via PEP:Pyr PTS
   Maltose [extracellular space] + Phosphoenolpyruvate [cytosol] -> Maltose 6-phosphate [cytosol] + Pyruvate [cytosol]
   Genes: SA930_RS11710 and unknown gene and SA930_RS00465 and SA930_RS00465

112. Mannose-6-phosphate transport via phosphate antiport
   D-Mannose 6-phosphate [extracellular space] + 2 phosphate [cytosol] -> D-Mannose 6-phosphate [cytosol] + 2 phosphate [extracellular space]
   Genes: SA930_RS00340

113. mannose transport via ABC transporter
   ATP [cytosol] + H2O [cytosol] + D-Mannose [extracellular space] -> ADP [cytosol] + H+ [cytosol] + D-Mannose [cytosol] + phosphate [cytosol]

114. D-mannose transport via PEP:Pyr PTS
   D-Mannose [extracellular space] + Phosphoenolpyruvate [cytosol] -> D-Mannose 6-phosphate [cytosol] + Pyruvate [cytosol]
   Genes: SA930_RS11710 and unknown gene and SA930_RS05325 and SA930_RS05325 and SA930_RS05325

115. L-methionyl-L-alanine transport via ABC system
   ATP [cytosol] + H2O [cytosol] + L-methionyl-L-alanine [extracellular space] -> ADP [cytosol] + H+ [cytosol] + L-methionyl-L-alanine [cytosol] + phosphate [cytosol]
   Genes: (SA930_RS15645 or SA930_RS12025) or (SA930_RS12015 or SA930_RS12055) or (SA930_RS12040 or SA930_RS12020) or SA930_RS09595 or (SA930_RS12035 or SA930_RS00430 or SA930_RS12030)

116. D-methionine transport via ABC system
   ATP [cytosol] + H2O [cytosol] + D-Methionine [extracellular space] -> ADP [cytosol] + H+ [cytosol] + D-Methionine [cytosol] + phosphate [cytosol]
   Genes: (SA930_RS05550 or SA930_RS13505) and (SA930_RS13500 or SA930_RS05545) and unknown gene

117. L-methionine S-oxide transport via ABC system
   ATP [cytosol] + H2O [cytosol] + L-Methionine Sulfoxide [extracellular space] -> ADP [cytosol] + H+ [cytosol] + L-Methionine Sulfoxide [cytosol] + phosphate [cytosol]
   Genes: (SA930_RS13500 or SA930_RS05545) and (SA930_RS05550 or SA930_RS13505) and unknown gene

118. L-methionine R-oxide transport via ABC system
   ATP [cytosol] + H2O [cytosol] + L-methionine-R-sulfoxide [extracellular space] -> ADP [cytosol] + H+ [cytosol] + L-methionine-R-sulfoxide [cytosol] + phosphate [cytosol]
   Genes: unknown gene and (SA930_RS13505 or SA930_RS05550) and (SA930_RS05545 or SA930_RS13500)

119. L-methionine transport via ABC system
   ATP [cytosol] + H2O [cytosol] + L-methionine [extracellular space] -> ADP [cytosol] + H+ [cytosol] + L-methionine [cytosol] + phosphate [cytosol]
   Genes: 452948.4.1067_25.peg or 452948.4.1069_23.peg or 452948.4.1532_23.peg or 452948.4.1947_28.peg or 452948.4.1948_27.peg or 452948.4.1949_26.peg or 452948.4.2601_25.peg or 452948.4.2603_23.peg

120. L-methionine reversible transport via proton symport
   H+ [extracellular space] + L-methionine [extracellular space] <-> H+ [cytosol] + L-methionine [cytosol]
   Genes: 452948.4.1235.peg

121. Menaquinone Secretion/ Uptake (Menaquinone 8)
   Menaquinone 8 [cytosol] <-> Menaquinone 8 [extracellular space]

122. mannitol transport via PEP:Pyr PTS
   D-Mannitol [extracellular space] + Phosphoenolpyruvate [cytosol] -> D-Mannitol 1-phosphate [cytosol] + Pyruvate [cytosol]
   Genes: unknown gene and SA930_RS11710 and SA930_RS09285 and SA930_RS09295 and SA930_RS09285

123. manganese transport via ABC system, EC 3.6.3.35
   ATP [cytosol] + H2O [cytosol] + Mn2+ [extracellular space] -> ADP [cytosol] + H+ [cytosol] + Mn2+ [cytosol] + phosphate [cytosol]
   Genes: SA930_RS03855 and SA930_RS03850 and unknown genes

124. manganese transport in via proton symport
   H+ [extracellular space] + Mn2+ [extracellular space] -> H+ [cytosol] + Mn2+ [cytosol]
   Genes: SA930_RS07010

125. Menaquinone 7 secretion
   Menaquinone 7 [cytosol] -> Menaquinone 7 [extracellular space]

126. Nicotinic acid transport by proton symport reversible
   H+ [cytosol] + Nicotinate [cytosol] <-> H+ [extracellular space] + Nicotinate [extracellular space]

127. sodium transport out via proton antiport
   H+ [extracellular space] + Sodium [cytosol] -> H+ [cytosol] + Sodium [extracellular space]
   Genes: (SA930_RS07795 or SA930_RS03840) or (SA930_RS07470 and (SA930_RS07795 or SA930_RS03840))

128. Nicotinamide transport by proton symport reversible
   H+ [cytosol] + Nicotinamide [cytosol] <-> H+ [extracellular space] + Nicotinamide [extracellular space]

129. Transport of Ammonium ion, EC 3.2.1.18
   Ammonium [extracellular space] <-> Ammonium [cytosol]

130. nickel transport via ABC system, EC 3.6.3.24
   ATP [cytosol] + H2O [cytosol] + nickel [extracellular space] -> ADP [cytosol] + H+ [cytosol] + nickel [cytosol] + phosphate [cytosol]
   Genes: SA930_RS10195

131. nitrate transport in via proton symport
   H+ [extracellular space] + Nitrate [extracellular space] -> H+ [cytosol] + Nitrate [cytosol]
   Genes: SA930_RS02990

132. nitrate transport in via nitrite antiport
   Nitrite [cytosol] + Nitrate [extracellular space] -> Nitrite [extracellular space] + Nitrate [cytosol]
   Genes: 452948.4.567_9.peg

133. O2 transport in via diffusion
   O2 [extracellular space] -> O2 [cytosol]

134. Octadecanoate transport via proton symport
   H+ [extracellular space] + octadecanoate (n-C18:0) [extracellular space] -> H+ [cytosol] + octadecanoate (n-C18:0) [cytosol]

135. Lead (Pb+2) ABC transporter
   ATP [cytosol] + H2O [cytosol] + Lead [cytosol] -> ADP [cytosol] + H+ [cytosol] + Lead [extracellular space] + phosphate [cytosol]
   Genes: SA930_RS02210

136. pimelate transport via diffusion, reversible
   Pimelate [extracellular space] <-> Pimelate [cytosol]

137. phosphate transport via ABC system, EC 3.6.3.27
   ATP [cytosol] + H2O [cytosol] + phosphate [extracellular space] -> ADP [cytosol] + H+ [cytosol] + 2 phosphate [cytosol]
   Genes: SA930_RS06835 and SA930_RS06830 and SA930_RS06840 and SA930_RS06825

138. PIt6b irreversible
   H+ [extracellular space] + phosphate [extracellular space] -> H+ [cytosol] + phosphate [cytosol]
   Genes: SA930_RS04015

139. PIt7ir
   3 Sodium [extracellular space] + phosphate [extracellular space] -> 3 Sodium [cytosol] + phosphate [cytosol]
   Genes: SA930_RS06175

140. Pantothenate sodium symporter
   Sodium [extracellular space] + (R)-Pantothenate [extracellular space] -> Sodium [cytosol] + (R)-Pantothenate [cytosol]
   Genes: 452948.4.2025_1.peg

141. Diphosphate export via proton symport
   H+ [cytosol] + Diphosphate [cytosol] -> H+ [extracellular space] + Diphosphate [extracellular space]
   Genes: SA930_RS04015

142. Transport of Proline via Pat4
   L-proline [extracellular space] <-> L-proline [cytosol]
   Genes: SA930_RS05210

143. L proline transport in via proton symport
   H+ [extracellular space] + L-proline [extracellular space] -> H+ [cytosol] + L-proline [cytosol]
   Genes: SA930_RS05210

144. Na+/Proline-L Symporter
   Sodium [extracellular space] + L-proline [extracellular space] -> Sodium [cytosol] + L-proline [cytosol]
   Genes: SA930_RS10555

145. Putrescine-ABC transport, EC 3.6.3.31
   ATP [cytosol] + H2O [cytosol] + Putrescine [extracellular space] -> ADP [cytosol] + H+ [cytosol] + phosphate [cytosol] + Putrescine [cytosol]
   Genes: SA930_RS07035 and unknown gene and SA930_RS07040 and SA930_RS07025 and SA930_RS07030 and unknown genes

146. riboflavin transport in via proton symport reversible
   H+ [extracellular space] + Riboflavin [extracellular space] <-> H+ [cytosol] + Riboflavin [cytosol]
   Genes: SA930_RS03410

147. salicin transport via PEP:Pyr PTS
   Phosphoenolpyruvate [cytosol] + Salicin [extracellular space] -> Pyruvate [cytosol] + Salicin 6-phosphate [cytosol]
   Genes: SA930_RS11710 and unknown genes

148. D sorbitol transport via PEPPyr PTS
   Phosphoenolpyruvate [cytosol] + D-glucitol [extracellular space] -> Pyruvate [cytosol] + D-Sorbitol 6-phosphate [cytosol]
   Genes: SA930_RS11710 and unknown genes

149. L-serine reversible transport via proton symport
   H+ [extracellular space] + L-serine [extracellular space] <-> H+ [cytosol] + L-serine [cytosol]
   Genes: SA930_RS07100 or SA930_RS02700

150. Siroheme transport via ABC system
   ATP [cytosol] + H2O [cytosol] + Siroheme [extracellular space] -> ADP [cytosol] + H+ [cytosol] + phosphate [cytosol] + Siroheme [cytosol]

151. sulfate transport in via proton symport
   H+ [extracellular space] + sulfate [extracellular space] <-> H+ [cytosol] + sulfate [cytosol]

152. spermidine transport via ABC system, EC 3.6.3.31
   ATP [cytosol] + H2O [cytosol] + Spermidine [extracellular space] -> ADP [cytosol] + H+ [cytosol] + phosphate [cytosol] + Spermidine [cytosol]
   Genes: unknown genes and SA930_RS07040 and SA930_RS07035 and SA930_RS07030 and SA930_RS07025

153. succinate transport via proton symport
   H+ [extracellular space] + Succinate [extracellular space] <-> H+ [cytosol] + Succinate [cytosol]

154. sucrose transport via PEP:Pyr PTS, EC 2.7.1.69
   Phosphoenolpyruvate [cytosol] + Sucrose [extracellular space] -> Pyruvate [cytosol] + Sucrose 6-phosphate [cytosol]
   Genes: SA930_RS03035 and SA930_RS03035 and SA930_RS11710 and unknown gene

155. Thymidine Transport in via Proton Symport Reversible
   H+ [extracellular space] + Thymidine [extracellular space] <-> H+ [cytosol] + Thymidine [cytosol]
   Genes: SA930_RS13155

156. Thymidine Transport in via Sodium Symport
   Sodium [extracellular space] + Thymidine [extracellular space] -> Sodium [cytosol] + Thymidine [cytosol]
   Genes: SA930_RS11890

157. thiamine transport via ABC system
   ATP [cytosol] + H2O [cytosol] + Thiamin [extracellular space] -> ADP [cytosol] + H+ [cytosol] + phosphate [cytosol] + Thiamin [cytosol]
   Genes: SA930_RS11665 and unknown gene and SA930_RS11670

158. Trimethylamine N-oxide transport via proton symport, reversible
   H+ [extracellular space] + Trimethylamine N-oxide [extracellular space] <-> H+ [cytosol] + Trimethylamine N-oxide [cytosol]

159. Trimethylamine transport via proton symport, reversible
   H+ [extracellular space] + trimethylamine [extracellular space] <-> H+ [cytosol] + trimethylamine [cytosol]

160. trehalose transport via PEP:Pyr PTS, EC 2.7.1.69
   Phosphoenolpyruvate [cytosol] + Trehalose [extracellular space] -> Pyruvate [cytosol] + alpha,alpha-Trehalose 6-phosphate [cytosol]
   Genes: SA930_RS05485 and unknown gene and SA930_RS11710 and SA930_RS05485

161. uracil transport in via proton symport
   H+ [extracellular space] + uracil [extracellular space] -> H+ [cytosol] + uracil [cytosol]
   Genes: SA930_RS04505

162. Urea Transport via Facilitate Diffusion
   Urea [extracellular space] <-> Urea [cytosol]
   Genes: SA930_RS07395

163. Uridine Transport in via Proton Symport Reversible
   H+ [extracellular space] + Uridine [extracellular space] <-> H+ [cytosol] + Uridine [cytosol]
   Genes: SA930_RS13155

164. Uridine Transport in via Sodium Symport
   Sodium [extracellular space] + Uridine [extracellular space] -> Sodium [cytosol] + Uridine [cytosol]
   Genes: SA930_RS11890

165. L-valine reversible transport via proton symport
   H+ [extracellular space] + L-valine [extracellular space] <-> H+ [cytosol] + L-valine [cytosol]
   Genes: SA930_RS00190 or SA930_RS11930 or SA930_RS12875

166. L-Valine Transport in via Sodium Symport
   Sodium [extracellular space] + L-valine [extracellular space] -> Sodium [cytosol] + L-valine [cytosol]
   Genes: 452948.4.2286_27.peg or 452948.4.38_27.peg

167. xanthine transport in via proton symport
   H+ [extracellular space] + Xanthine [extracellular space] -> H+ [cytosol] + Xanthine [cytosol]
   Genes: 452948.4.1750.peg

168. zinc transport via ABC system, EC 3.6.3.5
   ATP [cytosol] + H2O [cytosol] + Zinc [extracellular space] -> ADP [cytosol] + H+ [cytosol] + phosphate [cytosol] + Zinc [cytosol]
   Genes: unknown gene and SA930_RS01130 and SA930_RS01135

169. Major Facilitator (Mfs) Tcdb:2.A.18.6.3
   L-glutamate [extracellular space] + Sodium [extracellular space] -> L-glutamate [cytosol] + Sodium [cytosol]
   Genes: SA930_RS06275

170. Free Diffusion
   formaldehyde [extracellular space] <-> formaldehyde [cytosol]

171. Major Facilitator(MFS) TCDB:2.A.1.14.6
   Chloride [extracellular space] <-> Chloride [cytosol]

172. 7-Aminoclonazepam transport, reversible, hypothetical reaction
   7-Aminoclonazepam [extracellular space] <-> 7-Aminoclonazepam [cytosol]

173. 7-Amino Nitrozepam transport, reversible, hypothetical reaction
   7-Amino Nitrozepam [extracellular space] <-> 7-Amino Nitrozepam [cytosol]

174. Chloramphenicol transport, reversible, hypothetical reaction
   Chloramphenicol [extracellular space] <-> Chloramphenicol [cytosol]

175. Clonazepam transport, reversible, hypothetical reaction
   Clonazepam [extracellular space] <-> Clonazepam [cytosol]

176. Nitrosochloramphenicol transport, reversible, hypothetical reaction
   Nitrosochloramphenicol [extracellular space] <-> Nitrosochloramphenicol [cytosol]

177. Nitrazepam transport, reversible, hypothetical reaction
   Nitrazepam, Benzalin, Neozepam [extracellular space] <-> Nitrazepam, Benzalin, Neozepam [cytosol]

178. Adenosylcobalamin transport via ABC system
   Adenosylcobalamin [extracellular space] + ATP [cytosol] + H2O [cytosol] -> Adenosylcobalamin [cytosol] + ADP [cytosol] + H+ [cytosol] + phosphate [cytosol]
   Genes: 452948.4.2371_55.peg or 452948.4.2424_55.peg

179. Release of B12 by SIMPle Diffusion
   Adenosylcobalamin [cytosol] -> Adenosylcobalamin [extracellular space]

180. Cob(1)alamin transport via ABC system, EC 3.6.3.33
   ATP [cytosol] + Cob(I)alamin [extracellular space] + H2O [cytosol] -> ADP [cytosol] + Cob(I)alamin [cytosol] + H+ [cytosol] + phosphate [cytosol]

181. Cobalamin secretion
   Cob(I)alamin [cytosol] -> Cob(I)alamin [extracellular space]

182. Copper transport via ABC system, EC 3.6.3.4
   ATP [cytosol] + Cu2+ [extracellular space] + H2O [cytosol] -> ADP [cytosol] + Cu2+ [cytosol] + H+ [cytosol] + phosphate [cytosol]
   Genes: SA930_RS02210

183. Copper export via ATPase, EC 3.6.3, 3.6.3.4
   ATP [cytosol] + Cu2+ [cytosol] + H2O [cytosol] -> ADP [cytosol] + Cu2+ [extracellular space] + H+ [cytosol] + phosphate [cytosol]
   Genes: SA930_RS02210

184. H+/K+ Gastric/Non-Gastric P-ATPase And ABC ATPase, EC 3.6.3.10, 3.6.3.12
   ATP [cytosol] + H2O [cytosol] + potassium [extracellular space] -> ADP [cytosol] + H+ [extracellular space] + potassium [cytosol] + phosphate [cytosol]
   Genes: SA930_RS08615 or SA930_RS08620 or SA930_RS08610

185. potassium transport via uniport reversible (facilitated diffusion)
   potassium [extracellular space] <-> potassium [cytosol]

186. potassium proton antiporter irreversible
   H+ [extracellular space] + potassium [cytosol] -> H+ [cytosol] + potassium [extracellular space]
   Genes: SA930_RS11730

187. ammonium transport out via K+ antiport
   potassium [cytosol] + Ammonium [extracellular space] -> potassium [extracellular space] + Ammonium [cytosol]
   Genes: SA930_RS10275

188. magnesium transport via ABC system, EC 3.6.3.2
   ATP [cytosol] + H2O [cytosol] + magnesium [extracellular space] -> ADP [cytosol] + H+ [cytosol] + magnesium [cytosol] + phosphate [cytosol]

189. magnesium transport in/out via permease (no H+)
   magnesium [cytosol] <-> magnesium [extracellular space]
   Genes: SA930_RS06265 or SA930_RS03040

190. D-ribose transport out via ABC system
   ATP [cytosol] + H2O [cytosol] + D-ribose [cytosol] -> ADP [cytosol] + H+ [cytosol] + phosphate [cytosol] + D-ribose [extracellular space]
   Genes: unknown genes and SA930_RS00615 and unknown gene

191. D-ribose transport via ABC system, EC 3.6.3.17
   ATP [cytosol] + H2O [cytosol] + D-ribose [extracellular space] -> ADP [cytosol] + H+ [cytosol] + phosphate [cytosol] + D-ribose [cytosol]
   Genes: (SA930_RS00615 and unknown genes or SA930_RS00620

Subsystem: Transport, extracellular